One subsystem of blankName (QuantitativeBiology/ai-hackathon-humangem), a genome-scale metabolic model of Homo sapiens: 131 reactions and 130 genes.

1. Palmitoyl-CoA:L-serine C-palmitoyltransferase (decarboxylating), EC 2.3.1.50
   H+ + palmitoyl-CoA + serine -> 3-dehydrosphinganine + CO2 + CoA  (cytosol)
   Genes: SPTLC1 and SPTLC2 and SPTLC3
   Evidence: PMID 17023427, 9363775, 17331073, 11242114, 10722674, 12704216, 1317856
   Rhea 14761; KEGG R01281; MetaNetX MNXR104347

2. Sphinganine:NADP+ 3-oxidoreductase, EC 1.1.1.102
   3-dehydrosphinganine + H+ + NADPH -> NADP+ + sphinganine  (cytosol)
   Genes: KDSR
   Evidence: PMID 15328338, 1317856
   Rhea 22642, 22640; KEGG R02978; MetaNetX MNXR94866

3. ATP:sphinganine 1-phosphotransferase, EC 2.7.1.91
   ATP + sphinganine -> ADP + H+ + sphinganine-1-phosphate  (cytosol)
   Genes: SPHK2 or DBP or SPHK1
   Evidence: PMID 10947957, 10751414, 10802064, 11410609, 2061324
   Rhea 15465; KEGG R02976; MetaNetX MNXR104439

4. 3-sn-phosphatidate phosphohydrolase, EC 3.1.3.4
   H2O + sphinganine-1-phosphate -> Pi + sphinganine  (cytosol)
   Genes: PLPP1 or LPIN2 or LPIN3 or LPIN1 or PLPP2 or PLPP3
   Evidence: PMID 12411432, 12815058, 7575445
   Rhea 27514; KEGG R06520; MetaNetX MNXR104280

5. MAR00750, EC 2.3.1.24
   sphinganine + acyl-CoA pool -> CoA + dihydroceramide pool + H+  (cytosol)
   Genes: CERS4 or CERS5 or CERS2 or CERS3 or CERS6 or CERS1
   Evidence: PMID 16793762, 16100120, 18165233, 1317856, 9655376

6. dihydroceramide,ferrocytochrome b5:oxygen oxidoreductase (C4-hydroxylating), EC 1.14.-.-
   dihydroceramide pool + H+ + NADPH + O2 -> H2O + NADP+ + phytoceramide pool  (cytosol)
   Genes: DEGS1 or DEGS2
   Evidence: PMID 15063729
   Rhea 46364; KEGG R06526; MetaNetX MNXR124362

7. Phytoceramide amidohydrolase, EC 3.5.1.23
   H2O + phytoceramide pool -> phytosphingosine + fatty acid pool  (cytosol)
   Genes: ACER3 or ASAH1 or ACER1 or ACER2 or ASAH2
   Evidence: PMID 11356846
   KEGG R06528; MetaNetX MNXR110324

8. Sphingosine Kinase 1
   ATP + phytosphingosine -> ADP + H+ + Phytosphingosine-1-Phosphate  (cytosol)
   Genes: SPHK1

9. Sphingosine-1-Phosphate Lyase 1 (Phytosphingosine-1-Phosphate, Cytosol)
   Phytosphingosine-1-Phosphate -> ethanolamine-phosphate + 2-Hydroxyhexadecanal  (cytosol)

10. Sphinganine-1-phosphate pamlmitaldehyde-lyase, EC 4.1.2.27
   ethanolamine-phosphate + hexadecanal -> sphinganine-1-phosphate  (cytosol)
   Genes: SGPL1
   Evidence: PMID 8558101, 11018465, 2061324, 5432798
   Rhea 18593; KEGG R02464; MetaNetX MNXR104365

11. N-acylsphingosine amidohydrolase, EC 3.5.1.23
   dihydroceramide pool + H2O <-> sphinganine + fatty acid pool  (cytosol)
   Genes: ACER3 or ASAH1 or ACER1 or ACER2 or ASAH2
   Evidence: PMID 12133002, 4475632, 5810070
   KEGG R06518

12. MAR00754, EC 1.14.-.-
   dihydroceramide pool + H+ + NADPH + O2 -> ceramide pool + 2 H2O + NADP+  (cytosol)
   Genes: DEGS1 or DEGS2
   Evidence: PMID 11937514, 9188692, 16137923, 9312549, 9677340, 8449895, 10880336, 10722759, 11937514, 8449895, 11937514, 10722759, 11937514, 8449895, 10880336, 10722759, 10880336
   MetaNetX MNXR103716

13. ceramide:phosphatidylcholine cholinephosphotransferase, EC 2.7.8.27
   ceramide pool + PC-LD pool -> 1,2-diacylglycerol-LD-PC pool + SM pool  (cytosol)
   Genes: SGMS2 or SGMS1
   Evidence: PMID 17449912, 14685263, 19233134, 4339164, 4817756, 17982138
   Rhea 18765; KEGG R08969; MetaNetX MNXR124952

14. Sphingomyelin cholinephosphohydrolase, EC 3.1.4.12
   H2O + SM pool -> ceramide pool + H+ + phosphocholine  (cytosol)
   Genes: SMPD3 or SMPD2 or SMPD4 or SMPD1 or ENPP7
   Evidence: PMID 10823942, 12885774, 37279
   Rhea 19253; KEGG R02541; MetaNetX MNXR124176

15. acyl-CoA:sphingosine N-acyltransferase, EC 2.3.1.24
   ceramide pool + CoA + H+ -> sphingosine + acyl-CoA pool  (cytosol)
   Genes: CERS4 or CERS5 or CERS2 or CERS3 or CERS6 or CERS1
   Evidence: PMID 17713573, 1317856, 9655376
   Rhea 23768; KEGG R01496

16. ATP:sphingosine 1-phosphotransferase, EC 2.7.1.91
   ATP + sphingosine -> ADP + H+ + sphingosine-1-phosphate  (cytosol)
   Genes: SPHK2 or DBP or SPHK1
   Evidence: PMID 10947957, 10751414, 10802064, 11410609, 2061324
   Rhea 35847; KEGG R01926; MetaNetX MNXR104485, MNXR107234

17. 3-sn-phosphatidate phosphohydrolase, EC 3.1.3.4
   H2O + sphingosine-1-phosphate -> Pi + sphingosine  (cytosol)
   Genes: PLPP1 or LPIN2 or LPIN3 or LPIN1 or PLPP2 or PLPP3
   Evidence: PMID 9705349
   Rhea 27518; KEGG R06521; MetaNetX MNXR124367

18. sphingosine-1-phosphate palmitaldehyde-lyase (phosphoethanolamine-forming), EC 4.1.2.27
   sphingosine-1-phosphate -> ethanolamine-phosphate + hexadecenal  (cytosol)
   Genes: SGPL1
   Evidence: PMID 18558101, 11018465, 2061324, 5432798
   KEGG R06516; MetaNetX MNXR104367, MNXR110314

19. hexadecanal:NADP+ delta2-oxidoreductase, EC 1.3.1.27
   H+ + hexadecenal + NADPH -> hexadecanal + NADP+  (cytosol)
   Rhea 12444; KEGG R02463; MetaNetX MNXR105474, MNXR107525

20. ATP:ceramide 1-phosphotransferase, EC 2.7.1.138
   ATP + ceramide pool -> ADP + ceramide-1P pool + H+  (cytosol)
   Genes: CERK
   Evidence: PMID 11956206
   Rhea 17929; KEGG R01495; MetaNetX MNXR124175

21. 3-sn-phosphatidate phosphohydrolase, EC 3.1.3.4
   ceramide-1P pool + H2O -> ceramide pool + Pi  (cytosol)
   Genes: PLPP1 or LPIN2 or PLPPR2 or PLPPR4 or PLPPR3 or LPIN3 or LPIN1 or PLPP2 or PLPP5 or PLPP3 or PLPP4
   Evidence: PMID 8403799
   KEGG R06522

22. UDP-glucose:N-acylsphingosine D-glucosyltransferase, EC 2.4.1.80
   ceramide pool + UDP-glucose -> glucosylceramide pool + H+ + UDP  (cytosol)
   Genes: UGCG
   Evidence: PMID 10856719
   Rhea 12088; KEGG R01497

23. D-Glucosyl-N-acylsphingosine glucohydrolase, EC 3.2.1.45
   glucosylceramide pool + H2O -> ceramide pool + glucose  (cytosol)
   Genes: GBA2 or GBA1 or GBA3
   Evidence: PMID 12133002, 4475632, 5810070
   Rhea 13269; KEGG R01498; MetaNetX MNXR124211

24. Ceramide Diffusion
   ceramide pool [extracellular] <-> ceramide pool [cytosol]

25. MAR08245
   H2O + SM pool -> sphingosylphosphorylcholine + fatty acid pool  (cytosol)
   MetaNetX MNXR104486

26. MAR08246, EC 3.1.4.12
   H2O + sphingosylphosphorylcholine -> H+ + phosphocholine + sphingosine  (cytosol)
   Genes: SMPD3 or SMPD2 or SMPD4 or SMPD1 or ENPP7
   MetaNetX MNXR104451

27. MAR08219
   dihydroceramide pool + NADP+ -> ceramide pool + H+ + NADPH  (cytosol)
   Genes: DEGS1 or DEGS2
   MetaNetX MNXR97396

28. MAR08220
   dihydroceramide pool + FAD -> ceramide pool + FADH2  (cytosol)
   Genes: DEGS1 or DEGS2
   MetaNetX MNXR97397

29. MAR03238
   dihydroceramide pool + H+ + NADH + O2 -> ceramide pool + 2 H2O + NAD+  (cytosol)
   Evidence: PMID 10722759, 10880336, 11937514, 8449895
   MetaNetX MNXR103716

30. Sphingolipid C-4 Hydroxylase (Des2)
   dihydroceramide pool + H+ + NADPH + O2 -> H2O + NADP+ + Phytoceramide  (cytosol)
   Genes: DEGS2

31. MAR00763, EC 2.7.8.3
   CDP-choline + ceramide pool <-> CMP + H+ + SM pool  (endoplasmic reticulum)
   Evidence: PMID 10856719, 13610834

32. 3-sn-phosphatidate phosphohydrolase, EC 3.1.3.4
   H2O + sphingosine-1-phosphate -> Pi + sphingosine  (extracellular)
   Genes: PLPP1 or PLPP2 or PLPP3
   Evidence: PMID 9705349
   Rhea 27518; KEGG R06521; MetaNetX MNXR124944

33. UDP-alpha-D-galactose:beta-D-glucosyl-(1<->1)-ceramide 4-beta-D-galactosyltransferase, EC 2.4.1.-
   glucosylceramide pool + UDP-galactose -> H+ + LacCer pool + UDP  (Golgi apparatus)
   Genes: B3GNT3
   Rhea 31495; KEGG R03354; MetaNetX MNXR96197

34. MAR08148, EC 2.4.1.228
   LacCer pool + UDP-galactose -> globotriaosylceramide + H+ + UDP  (Golgi apparatus)
   Genes: A4GALT
   KEGG R05960; MetaNetX MNXR95128

35. MAR08149, EC 2.4.1.79
   globotriaosylceramide + UDP-N-acetyl-D-galactosamine -> globoside + H+ + UDP  (Golgi apparatus)
   Genes: B3GALNT1
   KEGG R05962; MetaNetX MNXR96155

36. MAR08150, EC 2.4.1.-
   globoside + UDP-galactose -> galactosylgloboside + H+ + UDP  (Golgi apparatus)
   Genes: B3GALT5
   Rhea 41997, 41996; MetaNetX MNXR96165

37. MAR08151, EC 2.4.1.-
   galactosylgloboside + UDP-N-acetylglucosamine -> glcnac-gal-globoside + H+ + UDP  (Golgi apparatus)
   Genes: B3GNT3
   MetaNetX MNXR96188

38. MAR08152, EC 2.4.1.-
   glcnac-gal-globoside + UDP-galactose -> gal-glcnac-gal-globoside + H+ + UDP  (Golgi apparatus)
   Genes: B3GNT3
   MetaNetX MNXR96190

39. MAR08155, EC 2.4.99.4
   CMP-N-acetylneuraminate + galactosylgloboside -> CMP + H+ + sialyl-galactosylgloboside  (Golgi apparatus)
   Genes: ST3GAL1 or ST3GAL4 or ST3GAL2
   MetaNetX MNXR104389

40. MAR08156, EC 2.4.99.-
   CMP-N-acetylneuraminate + sialyl-galactosylgloboside -> CMP + H+ + sialyl(1,3)-sialyl(2,6)-galactosylgloboside  (Golgi apparatus)
   Genes: ST6GALNAC2
   MetaNetX MNXR104555

41. MAR08159, EC 2.4.99.-
   CMP-N-acetylneuraminate + sialyl-galactosylgloboside -> CMP + H+ + sialyl(2,3)-sialyl(2,6)-galactosylgloboside  (Golgi apparatus)
   Genes: ST6GALNAC2
   MetaNetX MNXR104557

42. MAR08162, EC 2.4.99.8
   CMP-N-acetylneuraminate + sialyl-galactosylgloboside -> CMP + disialylgalactosylgloboside + H+  (Golgi apparatus)
   Genes: ST8SIA1
   MetaNetX MNXR104576

43. MAR08221, EC 2.4.1.69
   galactosylgloboside + GDP-L-fucose -> fucosyl-galactosylgloboside + GDP + H+  (Golgi apparatus)
   Genes: FUT1 or FUT2
   MetaNetX MNXR99723

44. MAR08194, EC 2.4.1.-
   globoside + N-acetylgalactosamine -> beta-GalNAc-globoside + H2O  (Golgi apparatus)
   Genes: B3GNT3
   MetaNetX MNXR96192

45. MAR08198, EC 2.4.1.88
   globoside + UDP-N-acetyl-D-galactosamine -> alpha-GalNAc-globoside + H+ + UDP  (Golgi apparatus)
   Genes: GBGT1
   MetaNetX MNXR100058

46. MAR08249, EC 2.4.1.-
   globotriaosylceramide + UDP-galactose -> galthcrm heparan sulfate + H+ + UDP  (Golgi apparatus)
   Genes: B3GNT3
   MetaNetX MNXR96185

47. MAR08250, EC 2.4.1.-
   galthcrm heparan sulfate + UDP-galactose -> galgalthcrm heparan sulfate + H+ + UDP  (Golgi apparatus)
   Genes: B3GNT3
   MetaNetX MNXR96186

48. MAR08251, EC 2.4.1.-
   galgalthcrm heparan sulfate + UDP-galactose -> galgalgalthcrm heparan sulfate + H+ + UDP  (Golgi apparatus)
   Genes: B3GNT3
   MetaNetX MNXR96187

49. MAR08165, EC 2.4.1.92
   LacCer pool + UDP-N-acetyl-D-galactosamine -> GA2 + H+ + UDP  (Golgi apparatus)
   Genes: B4GALNT1
   KEGG R05938; MetaNetX MNXR99980

50. MAR08166, EC 2.4.1.62
   GA2 + UDP-galactose -> GA1 + H+ + UDP  (Golgi apparatus)
   Genes: B3GALT4
   KEGG R05956; MetaNetX MNXR96157

51. MAR08167, EC 2.4.99.4
   CMP-N-acetylneuraminate + GA1 -> CMP + GM1b + H+  (Golgi apparatus)
   Genes: ST3GAL1 or ST3GAL4 or ST3GAL2
   KEGG R05957; MetaNetX MNXR104543

52. MAR08168, EC 2.4.99.-, 2.4.99.7
   CMP-N-acetylneuraminate + GM1b -> CMP + GD1alpha + H+  (Golgi apparatus)
   Genes: ST6GALNAC5 or ST6GALNAC4 or ST6GALNAC6 or ST6GALNAC3
   MetaNetX MNXR104571

53. MAR08169, EC 2.4.99.-
   CMP-N-acetylneuraminate + GD1alpha -> CMP + GT1aalpha + H+  (Golgi apparatus)
   Genes: ST6GALNAC2
   MetaNetX MNXR104563

54. MAR08170, EC 2.4.99.-
   CMP-N-acetylneuraminate + GT1aalpha -> CMP + GQ1balpha + H+  (Golgi apparatus)
   Genes: ST6GALNAC2
   MetaNetX MNXR104565

55. MAR08171, EC 2.4.99.-
   CMP-N-acetylneuraminate + GM1b -> CMP + GD1c + H+  (Golgi apparatus)
   Genes: ST8SIA5
   Evidence: PMID 9199191
   KEGG R05958; MetaNetX MNXR104586

56. MAR08172, EC 2.4.99.-
   CMP-N-acetylneuraminate + GA2 -> CMP + GM2alpha + H+  (Golgi apparatus)
   Genes: ST6GALNAC2
   MetaNetX MNXR104559

57. MAR08173, EC 2.4.1.-
   GM2alpha + UDP-galactose -> GM1alpha + H+ + UDP  (Golgi apparatus)
   Genes: B3GNT3
   MetaNetX MNXR96193

58. MAR08174, EC 2.4.99.-
   CMP-N-acetylneuraminate + GM1alpha -> CMP + GD1beta + H+  (Golgi apparatus)
   Genes: ST6GALNAC2
   MetaNetX MNXR104561

59. MAR08184, EC 2.4.99.9
   CMP-N-acetylneuraminate + LacCer pool -> CMP + GM3 + H+  (Golgi apparatus)
   Genes: ST3GAL5
   KEGG R05937; MetaNetX MNXR104391

60. MAR08179
   CMP-N-acetylneuraminate + GM3 -> CMP + GD3 + H+  (Golgi apparatus)
   Genes: ST8SIA1
   KEGG R05940; MetaNetX MNXR104578

61. MAR08180, EC 2.4.99.-
   CMP-N-acetylneuraminate + GD3 -> CMP + GT3 + H+  (Golgi apparatus)
   Genes: ST8SIA5
   Evidence: PMID 9199191
   KEGG R05947; MetaNetX MNXR104580

62. MAR08192, EC 2.4.1.92
   GT3 + UDP-N-acetyl-D-galactosamine -> GT2 + H+ + UDP  (Golgi apparatus)
   Genes: B4GALNT1
   KEGG R05952; MetaNetX MNXR99995

63. MAR08187, EC 2.4.1.62
   GT2 + UDP-galactose -> GT1c + H+ + UDP  (Golgi apparatus)
   Genes: B3GALT4
   KEGG R05953; MetaNetX MNXR96163

64. MAR08176, EC 2.4.99.-
   CMP-N-acetylneuraminate + GT1c -> CMP + GQ1c + H+  (Golgi apparatus)
   Genes: ST6GALNAC2
   KEGG R05954; MetaNetX MNXR104567

65. MAR08177, EC 2.4.99.-
   CMP-N-acetylneuraminate + GQ1c -> CMP + GP1c + H+  (Golgi apparatus)
   Genes: ST8SIA5
   Evidence: PMID 1606358
   MetaNetX MNXR104569

66. MAR08183, EC 2.4.99.-
   CMP-N-acetylneuraminate + GQ1c -> CMP + GP1calpha + H+  (Golgi apparatus)
   Genes: ST8SIA5
   MetaNetX MNXR104588

67. MAR08228
   acetyl-CoA + GT3 -> 9-O-acetylated-GT3 + CoA  (Golgi apparatus)
   Genes: SLC33A1
   MetaNetX MNXR99623

68. MAR08191, EC 2.4.1.92
   GD3 + UDP-N-acetyl-D-galactosamine -> GD2 + H+ + UDP  (Golgi apparatus)
   Genes: B4GALNT1
   KEGG R05946; MetaNetX MNXR99985

69. MAR08186, EC 2.4.1.62
   GD2 + UDP-galactose -> GD1b + H+ + UDP  (Golgi apparatus)
   Genes: B3GALT4
   KEGG R05948; MetaNetX MNXR96161

70. MAR08189, EC 2.4.99.4
   CMP-N-acetylneuraminate + GD1b -> CMP + GT1b + H+  (Golgi apparatus)
   Genes: ST3GAL1 or ST3GAL4 or ST3GAL2
   KEGG R05949; MetaNetX MNXR104547

71. MAR08178, EC 2.4.99.-
   CMP-N-acetylneuraminate + GT1b -> CMP + GQ1balpha + H+  (Golgi apparatus)
   Genes: ST6GALNAC6
   KEGG R05951; MetaNetX MNXR104574

72. MAR08181, EC 2.4.99.-
   CMP-N-acetylneuraminate + GT1b -> CMP + GQ1b + H+  (Golgi apparatus)
   Genes: ST8SIA5
   Evidence: PMID 9199191
   KEGG R05950; MetaNetX MNXR104582

73. MAR08226
   acetyl-CoA + GD3 -> 9-O-acetylated-GD3 + CoA  (Golgi apparatus)
   Genes: SLC33A1
   MetaNetX MNXR100038

74. MAR08190, EC 2.4.1.92
   GM3 + UDP-N-acetyl-D-galactosamine -> GM2 + H+ + UDP  (Golgi apparatus)
   Genes: B4GALNT1
   KEGG R05939; MetaNetX MNXR99982

75. MAR08185, EC 2.4.1.62
   GM2 + UDP-galactose -> GM1 + H+ + UDP  (Golgi apparatus)
   Genes: B3GALT4
   KEGG R05941; MetaNetX MNXR96159

76. MAR08188, EC 2.4.99.4
   CMP-N-acetylneuraminate + GM1 -> CMP + GD1a + H+  (Golgi apparatus)
   Genes: ST3GAL1 or ST3GAL4 or ST3GAL2
   KEGG R05942; MetaNetX MNXR104545

77. MAR08175, EC 2.4.99.-
   CMP-N-acetylneuraminate + GD1a -> CMP + GT1aalpha + H+  (Golgi apparatus)
   Genes: ST6GALNAC6
   KEGG R05945; MetaNetX MNXR104573

78. MAR08182, EC 2.4.99.-
   CMP-N-acetylneuraminate + GD1a -> CMP + GT1a + H+  (Golgi apparatus)
   Genes: ST8SIA5
   Evidence: PMID 9199191
   KEGG R05943; MetaNetX MNXR104584

79. MAR08197
   beta-GalNAc-globoside + H+ + UDP -> globoside + UDP-N-acetyl-D-galactosamine  (lysosome)
   MetaNetX MNXR101901

80. MAR08201, EC 3.2.1.49
   alpha-GalNAc-globoside + H+ + UDP -> globoside + UDP-N-acetyl-D-galactosamine  (lysosome)
   Genes: NAGA
   MetaNetX MNXR100055

81. beta-D-Galactosyl-1,4-beta-D-glucosylceramide galactohydrolase, EC 3.2.1.23
   H2O + LacCer pool -> galactose + glucosylceramide pool  (lysosome)
   Genes: LCT and GLB1L and GLB1 and TMPPE
   KEGG R03355; MetaNetX MNXR124161

82. MAR08206, EC 2.8.2.11
   D-galactosyl-N-acylsphingosine + PAPS -> H+ + PAP + sulfatide galactocerebroside  (Golgi apparatus)
   Genes: GAL3ST1
   MetaNetX MNXR99929

83. MAR08209
   H2O + sulfatide galactocerebroside -> D-galactosyl-N-acylsphingosine + H+ + sulfate  (lysosome)
   Genes: ARSA
   MetaNetX MNXR95959

84. D-galactosyl-N-acylsphingosine galactohydrolase, EC 3.2.1.46
   D-galactosyl-N-acylsphingosine + H2O -> ceramide pool + galactose  (lysosome)
   Genes: GALC
   Rhea 14297; KEGG R03617; MetaNetX MNXR99966

85. N-Acylsphingosine amidohydrolase
   ceramide pool + H2O -> sphingosine + fatty acid pool  (lysosome)
   Genes: ASAH1
   KEGG R01494; MetaNetX MNXR96040

86. 3'-Phosphoadenylylsulfate:digalactosylceramide 3'-sulfotransferase, EC 2.8.2.11
   digalactosylceramide + PAPS -> digalactosylceramidesulfate + H+ + PAP  (Golgi apparatus)
   Genes: GAL3ST1
   KEGG R05105; MetaNetX MNXR99929

87. Digalactosylceramide galactohydrolase, EC 3.2.1.22
   digalactosylceramide + H2O -> D-galactosyl-N-acylsphingosine + galactose  (lysosome)
   Genes: GLA
   KEGG R04019; MetaNetX MNXR100150

88. MAR08224
   acetyl-CoA + GD3 -> 9-O-acetylated-GD3 + CoA  (cytosol)
   Genes: SLC33A1
   MetaNetX MNXR100038

89. MAR08227
   acetyl-CoA + GT3 -> 9-O-acetylated-GT3 + CoA  (cytosol)
   Genes: SLC33A1
   MetaNetX MNXR100040

90. 3-sn-phosphatidate phosphohydrolase, EC 3.1.3.-
   H2O + sphinganine-1-phosphate -> Pi + sphinganine  (endoplasmic reticulum)
   Genes: SGPP1
   Rhea 27514; KEGG R06520; MetaNetX MNXR104280

91. 3-sn-phosphatidate phosphohydrolase, EC 3.1.3.-
   H2O + sphingosine-1-phosphate -> Pi + sphingosine  (endoplasmic reticulum)
   Genes: SGPP1
   Rhea 27518; KEGG R06521; MetaNetX MNXR104282

92. Sphinganine-1-phosphate pamlmitaldehyde-lyase, EC 4.1.2.27
   sphinganine-1-phosphate -> ethanolamine-phosphate + hexadecanal  (endoplasmic reticulum)
   Genes: SGPL1
   Rhea 18593; KEGG R02464; MetaNetX MNXR104365

93. MAR08238, EC 4.1.2.27
   H2O + sphingosine-1-phosphate -> ethanolamine-phosphate + H+ + palmitate  (endoplasmic reticulum)
   Genes: SGPL1
   MetaNetX MNXR104366

94. UDP-glucose:N-acylsphingosine D-glucosyltransferase, EC 2.4.1.80
   ceramide pool + UDP-glucose -> glucosylceramide pool + H+ + UDP  (endoplasmic reticulum)
   Genes: UGCG
   Rhea 12088; KEGG R01497; MetaNetX MNXR105082

95. UDP-alpha-D-galactose:beta-D-glucosyl-(1<->1)-ceramide 4-beta-D-galactosyltransferase, EC 2.4.1.-
   glucosylceramide pool + UDP-galactose -> H+ + LacCer pool + UDP  (endoplasmic reticulum)
   Genes: GLT8D1 or B4GALT7 or PIGV or PIGB or POMGNT1 or B4GALT1 or UGGT2 or GALNT7 or B4GALT2 or A4GNT or B4GALT6 or PIGZ or GLT8D2 or B4GALT4 or GCNT7 or STT3A or UGGT1 or B4GALNT3 or PIGM or OGT or GBGT1 or B3GNT7 or B4GALT5 or B4GALT3 or B3GALT2 or B3GALNT2 or STT3B or B4GALNT2 or MGAT5B or B3GNT2 or B3GALT1 or FUT9 or POFUT3 or QTGAL or B3GNT4 or B3GNT5 or B3GNT8 or B3GNT3 or FUT7 or B4GALNT4 or B3GALT5 or B3GLCT or FUT4 or POFUT4 or B3GNT6 or GLT6D1 or B3GNT9 or ALG1L2
   Evidence: PMID 10856719
   Rhea 31495; KEGG R03354

96. Beta-1, 4 N-Acetylgalactosaminyltransferase, EC 2.4.1.92
   UDP-N-acetyl-D-galactosamine + Galactosyl Glucosyl Ceramide -> GA2 + H+ + UDP  (Golgi apparatus)
   Genes: B4GALNT1
   Evidence: PMID 1601877, 8702839
   MetaNetX MNXR99976

97. Beta-Galactosidase, Lysosomal
   H2O + Ganglioside Gm1 -> galactose + GM2  (lysosome)
   Genes: CTSA or GALNS or GLB1 or GM2A or PSAP or NEU1

98. Hexosaminidase A, Lysosomal
   GM2 + H2O -> GM3 + N-acetylgalactosamine  (lysosome)
   Genes: HEXB and GM2A and HEXA

99. Sialidase, Lysosomal (Neu1)
   GM3 + H2O -> N-acetylneuraminate + Galactosyl Glucosyl Ceramide  (lysosome)
   Genes: CTSA and GALNS and GLB1 and NEU1

100. Beta-Galactosidase, Lysosomal
   H2O + GA1 -> galactose + GA2  (lysosome)
   Genes: CTSA or GALNS or GLB1 or GM2A or PSAP or NEU1

101. Hexosaminidase A;Lysosomal Or Hexosaminidase B;Lysosomal
   H2O + GA2 -> N-acetylgalactosamine + Galactosyl Glucosyl Ceramide  (lysosome)
   Genes: (HEXB and GM2A and HEXA) or (HEXB and GM2A)

102. Beta-Galactosidase, Lysosomal
   H2O + GD1b -> galactose + GD2  (lysosome)
   Genes: GLB1

103. Hexosaminidase A, Lysosomal
   H2O + GD2 -> N-acetylgalactosamine + GD3  (lysosome)
   Genes: HEXB and HEXA

104. Beta-Galactosidase Lysosomal
   H2O + GM1alpha -> galactose + GM2alpha  (lysosome)
   Genes: GLB1

105. Alpha-Galactosidase, Lysosomal
   globotriaosylceramide + H2O -> galactose + Galactosyl Glucosyl Ceramide  (lysosome)
   Genes: GLA and PSAP

106. Sialidase, Cytosol (Neu2)
   GD1a + H2O -> N-acetylneuraminate + Ganglioside Gm1  (cytosol)
   Genes: NEU2

107. Sialidase, Cytosol (Neu2)
   H2O + Ganglioside Gm1 -> GA1 + N-acetylneuraminate  (cytosol)
   Genes: NEU2

108. Sialidase, Cytosol (Neu2)
   GD1b + H2O -> N-acetylneuraminate + Ganglioside Gm1  (cytosol)
   Genes: NEU2

109. Sialidase, Plasma Membrane (Neu3)
   GD1c + H2O -> N-acetylneuraminate + GM1b  (extracellular)

110. Sialidase, Plasma Membrane (Neu3)
   H2O + GM1b -> N-acetylneuraminate + GA1  (extracellular)
   Genes: NEU3

111. Sialidase, Plasma Membrane (Neu3)
   H2O + GD1a -> N-acetylneuraminate + Ganglioside Gm1  (extracellular)
   Genes: NEU3

112. Sialidase, Plasma Membrane (Neu3)
   GQ1b + H2O -> N-acetylneuraminate + GT1b  (extracellular)
   Genes: NEU3

113. Sialidase, Plasma Membrane (Neu3)
   H2O + GT1b -> N-acetylneuraminate + GD1b  (extracellular)
   Genes: NEU3

114. Sialidase, Plasma Membrane (Neu3)
   H2O + GD1b -> N-acetylneuraminate + Ganglioside Gm1  (extracellular)
   Genes: NEU3

115. Sialidase, Plasma Membrane (Neu3)
   H2O + GD2 -> GM2 + N-acetylneuraminate  (extracellular)
   Genes: NEU3

116. Hexosaminidase A, Plasma Membrane
   H2O + GM2 -> N-acetylgalactosamine + GM3  (extracellular)
   Genes: HEXB and GM2A and HEXA

117. Sialidase, Plasma Membrane (Neu3)
   H2O + GM3 -> N-acetylneuraminate + Galactosyl Glucosyl Ceramide  (extracellular)
   Genes: NEU3

118. Beta-Galactosidase, Plasma Membrane
   H2O + Galactosyl Glucosyl Ceramide -> galactose + glucosylceramide pool  (extracellular)
   Genes: GLB1

119. MAR00766, EC 3.2.1.23
   galactose + glucosylceramide pool -> H2O + LacCer pool  (extracellular)
   Genes: LCT or GLB1L or GLB1
   Evidence: PMID 12133002, 4475632, 5810070

120. Beta-Glucosidase, Plasma Membrane (Gba2)
   glucosylceramide pool + H2O -> glucose + ceramide pool  (extracellular)
   Genes: GBA2

121. Sphingomyelin Synthase 2
   PC-LD pool + ceramide pool -> SM pool + 1,2-diacylglycerol-LD-PC pool  (extracellular)
   Genes: SGMS2

122. Alpha-N-Acetylneuraminate Alpha-2, 8-Sialyltransferase
   GM3 + CMP-N-acetylneuraminate -> CMP + H+ + GD3  (extracellular)
   Genes: ST8SIA4

123. Sialidase, Plasma Membrane (Neu3)
   H2O + GD3 -> N-acetylneuraminate + GM3  (extracellular)
   Genes: NEU3

124. Sialidase, Nucleus (Neu3 Or Neu1)
   H2O + GD1a -> N-acetylneuraminate + Ganglioside Gm1  (nucleus)
   Genes: NEU3 or NEU1

125. Sphingosine Kinase 2
   ATP + sphingosine -> ADP + H+ + sphingosine-1-phosphate  (nucleus)
   Genes: SPHK2

126. Sphingosine Kinase 2
   ATP + sphinganine -> ADP + H+ + sphinganine-1-phosphate  (nucleus)
   Genes: SPHK2

127. acyl-CoA:sphingosine N-acyltransferase, EC 3.5.1.23
   ceramide pool + CoA + H+ -> sphingosine + acyl-CoA pool  (Golgi apparatus)
   Genes: ASAH1 or ACER1 or ACER2 or ASAH2
   Evidence: PMID 16940153
   Rhea 23768; KEGG R01496; MetaNetX MNXR124941

128. ceramide:phosphatidylcholine cholinephosphotransferase, EC 2.7.8.27
   ceramide pool + PC-LD pool -> SM pool + 1,2-diacylglycerol-LD-PC pool  (Golgi apparatus)
   Genes: SGMS2 or SGMS1
   Evidence: PMID 17449912, 14976195, 14685263, 4339164, 4817756
   Rhea 18765; KEGG R08969; MetaNetX MNXR124952

129. Sphingomyelin cholinephosphohydrolase, EC 3.1.4.12
   H2O + SM pool -> ceramide pool + H+ + phosphocholine  (Golgi apparatus)
   Genes: SMPD3
   Rhea 19253; KEGG R02541; MetaNetX MNXR104449

130. Sphingomyelin Synthase
   ceramide pool + PC-LD pool -> SM pool + 1,2-diacylglycerol-LD-PC pool  (nucleus)

131. Neutral Sphingomyelinase
   H2O + SM pool -> H+ + ceramide pool + phosphocholine  (nucleus)
   Genes: SMPD3

Subsystem: Sphingolipid metabolism